One subsystem of 504.11 (emmamglass/PATHGENN), a genome-scale metabolic model of Kingella kingae: 5 reactions and 6 genes.
The model file names no subsystems; reactions are grouped by the subsystem or pathway that their identifiers have in BiGG, VMH, KEGG or MetaCyc, so a group may be only a fragment of its pathway.
Identifiers like kki:KKKWG1_1282 are KEGG genes, often of other species, which seem to stand in for this genome's matching genes.

1. Cytosol Aminopeptidase, EC 3.4.11.1, 3.4.11.2, 3.4.11.23
   R-S-Cysteinylglycine + H2O <-> Glycine + R-S-Alanine  (cytosol)
   Genes: kki:KKKWG1_1282 or kki:KKKWG1_1234

2. L-cysteinylglycine dipeptidase, EC 3.4.11.1, 3.4.11.2, 3.4.11.23
   Cys-Gly + H2O <-> L-Cysteine + Glycine  (cytosol)
   Genes: kki:KKKWG1_1282 or kki:KKKWG1_1234

3. S-adenosylmethioninamine:cadaverine 3-aminopropyltransferase, EC 2.5.1.16
   Cadaverine + S-Adenosylmethioninamine <-> Aminopropylcadaverine + H+ + 5-Methylthioadenosine  (cytosol)
   Genes: kki:KKKWG1_1048 or kki:KKKWG1_1518

4. GLUTATHIONE PEROXIDASE 6, EC 1.11.1.9
   H2O2 + 2 GSH -> 2 H2O + Oxidized glutathione  (cytosol)
   Genes: kki:KKKWG1_0422

5. Isocitrate Dehydrogenase (Nadp+), EC 1.1.1.42
   NADP + Isocitrate -> NADPH + CO2 + 2-Oxoglutarate  (cytosol)
   Genes: kki:KKKWG1_0800

Genes: kki:KKKWG1_1282, kki:KKKWG1_1234, kki:KKKWG1_1048, kki:KKKWG1_1518, kki:KKKWG1_0422, kki:KKKWG1_0800

Subsystem: Glutathione metabolism